bin_4_operams (gzampieri/coco_paper): Pyruvate metabolism
Organism: an organism or community that the file does not name
7 reactions and 5 genes.
The model file names no subsystems; reactions are grouped by the subsystem or pathway that their identifiers have in BiGG, VMH, KEGG or MetaCyc, so a group may be only a fragment of its pathway.

1. Acetaldehyde dehydrogenase (acetylating), EC 1.2.1.10
   Acetaldehyde + CoA + NAD+ <-> Acetyl-CoA + H+ + NADH  (cytosol)
   Genes: bin_4_operams__9_41

2. Phosphotransacetylase, EC 2.3.1.8
   Acetyl-CoA + Phosphate <-> Acetyl phosphate + CoA  (cytosol)
   Genes: bin_4_operams__12_14

3. Acetate kinase, EC 2.7.2.15
   Acetate + ATP <-> Acetyl phosphate + ADP  (cytosol)
   Genes: bin_4_operams__4_60

4. D-Lactaldehyde NAD+ oxidoreductase (glutathione-formylating)
   Reduced glutathione + D-Lactaldehyde + NAD+ <-> H+ + (R)-S-Lactoylglutathione + NADH  (cytosol)

5. D-lactate dehydrogenase, EC 1.1.1.28
   D-Lactate + NAD+ <-> H+ + NADH + Pyruvate  (cytosol)

6. Sodium transport out via ABC system, EC 3.6.3.15, 3.6.3.7
   ATP [cytosol] + H2O [cytosol] + Sodium [cytosol] -> ADP [cytosol] + H+ [cytosol] + Phosphate [cytosol] + Sodium [extracellular space]
   Genes: bin_4_operams__3_47

7. Oxaloacetate decarboxylase, EC 4.1.1.3
   H+ + Oxaloacetate -> CO2 + Pyruvate  (cytosol)
   Genes: bin_4_operams__13_1

Genes: bin_4_operams__9_41, bin_4_operams__4_60, bin_4_operams__3_47, bin_4_operams__13_1, bin_4_operams__12_14